AGORA2 Enterococcus faecalis TX1337RF: Arginine and proline metabolism
Organism: Enterococcus faecalis TX1337RF
12 reactions and 10 genes.

1. 5-deoxyadenosine nuclosidase
   5-Deoxyadenosine + H2O => 5-deoxyribose + Adenine  (cytosol)

2. Arginine deiminase, EC 3.5.3.6
   L-arginine + H2O => L-citrulline + Ammonium  (cytosol)
   Genes: HMPREF1345_RS15515

3. Carbamate kinase, EC 2.7.2.2
   ATP + CO2 + Ammonium <=> ADP + Carbamoyl phosphate + 2 H+  (cytosol)
   Genes: HMPREF1345_RS15525

4. L-Erythro-4-Hydroxyglutamate:2-Oxoglutarate Aminotransferase, EC 2.6.1.1
   2-Oxoglutarate + erythro-4-hydroxy-L-glutamate(1-) => 4-hydroxy-2-oxoglutarate(2-) + L-glutamate  (cytosol)
   Genes: HMPREF1345_RS14970 or HMPREF1345_RS10370

5. 2-dehydro-3-deoxy-phosphogluconate aldolase, EC 4.1.2.14
   4-hydroxy-2-oxoglutarate(2-) <=> glyoxylate + Pyruvate  (cytosol)
   Genes: HMPREF1345_RS05290 and HMPREF1345_RS05290

6. glutamate 5-kinase, EC 2.7.2.11
   ATP + L-glutamate => ADP + L-Glutamate 5-phosphate  (cytosol)
   Genes: 1134802.3.455.peg

7. Glutamate-5-semialdehyde dehydrogenase, reversible, EC 1.2.1.41
   L-Glutamate 5-phosphate + H+ + NADPH <=> L-Glutamate 5-semialdehyde + NADP+ + phosphate  (cytosol)
   Genes: 1134802.3.454.peg

8. ornithine transacetylase, EC 2.3.1.35
   N(2)-acetyl-L-ornithine + L-glutamate <=> N-acetyl-L-glutamate(2-) + Ornithine  (cytosol)
   Genes: 1134802.3.270_17.peg

9. ornithine transaminase, EC 2.6.1.13
   2-Oxoglutarate + Ornithine => L-Glutamate 5-semialdehyde + L-glutamate  (cytosol)

10. methylthioadenosine nucleosidase, EC 3.2.2.16
   5-Methylthioadenosine + H2O => 5-Methylthio-D-ribose + Adenine  (cytosol)
   Genes: HMPREF1345_RS10290 and HMPREF1345_RS10290

11. L-ProlineNADP+ 5-oxidoreductase, EC 1.5.1.2
   NADP+ + L-proline <=> 1-Pyrroline-5-carboxylate + 2 H+ + NADPH  (cytosol)
   Genes: HMPREF1345_RS05850

12. L-ProlineNAD+ 5-Oxidoreductase, EC 1.5.1.2, 1.5.99.8
   NAD+ + L-proline => 1-Pyrroline-5-carboxylate + 2 H+ + NADH  (cytosol)
   Genes: HMPREF1345_RS05850

Genes: HMPREF1345_RS15515, HMPREF1345_RS15525, HMPREF1345_RS05290, HMPREF1345_RS14970, HMPREF1345_RS10370, 1134802.3.454.peg, 1134802.3.455.peg, HMPREF1345_RS10290, 1134802.3.270_17.peg, HMPREF1345_RS05850